One subsystem of . (ModelSEED/MicrobiomeNotebooks), a genome-scale metabolic model of Acidaminococcus fermentans DSM 20731: 6 reactions and 4 genes.
The model file names no subsystems; reactions are grouped by the subsystem or pathway that their identifiers have in BiGG, VMH, KEGG or MetaCyc, so a group may be only a fragment of its pathway.

reaction | equation | compartment | EC | gene rule | PMID
3-oxo-glutaryl-[acp] methyl ester synthase | Malonyl-acyl-carrierprotein- + Malonyl-acp-methyl-ester ⇌ CO2 + ACP + 3-Ketoglutaryl-ACP-methyl-ester | cytosol | - | KEEIED_07035 | -
3-oxo-glutaryl-[acp] methyl ester reductase | NADPH + H+ + 3-Ketoglutaryl-ACP-methyl-ester ⇌ NADP + 3-Hydroxyglutaryl-ACP-methyl-ester | cytosol | 1.1.1.100 | KEEIED_07050 | -
RXN-11477 | 3-Hydroxyglutaryl-ACP-methyl-ester → H2O + Enoylglutaryl-ACP-methyl-esters | cytosol | 4.2.1.59 | KEEIED_08605 | -
3-oxo-pimeloyl-[acp] methyl ester reductase | NADPH + H+ + 3-Ketopimeloyl-ACP-methyl-esters ⇌ NADP + 3-hydroxypimeloyl-ACP-methyl-esters | cytosol | 1.1.1.100 | KEEIED_07050 or KEEIED_07050 | -
RXN-11481 | 3-hydroxypimeloyl-ACP-methyl-esters → H2O + Enoylpimeloyl-ACP-methyl-esters | cytosol | 4.2.1.59 | KEEIED_08605 | -
biotin synthase | 2 S-Adenosyl-L-methionine + L-Cysteine + Dethiobiotin → L-Alanine + 2 L-Methionine + BIOT + 2 5'-Deoxyadenosine | cytosol | 2.8.1.6 | KEEIED_07805 | -

Genes: KEEIED_07050, KEEIED_07035, KEEIED_08605, KEEIED_07805

Subsystem: biotin biosynthesis I